One subsystem of 40041.89 (emmamglass/PATHGENN), a genome-scale metabolic model of Streptococcus equi subsp. zooepidemicus: 5 reactions and 8 genes.
The model file names no subsystems; reactions are grouped by the subsystem or pathway that their identifiers have in BiGG, VMH, KEGG or MetaCyc, so a group may be only a fragment of its pathway.
Identifiers like achr:C2U31_11105 are KEGG genes, often of other species, which seem to stand in for this genome's matching genes.

1. ATP:propanoate phosphotransferase, EC 2.7.2.1, 2.7.2.15
   Propionate + ATP <=> Propionyl phosphate + ADP  (cytosol)
   Genes: achr:C2U31_11105 or sezo:SeseC_00128

2. PTAALT-RXN, EC 2.3.1.-, 2.3.1.222, 2.3.1.8
   Phosphate + Propionyl-CoA <=> CoA + Propionyl phosphate  (cytosol)
   Genes: seq:SZO_09240

3. 2-Hydroxybutyrate:NAD+ oxidoreductase, EC 1.1.1.27
   2-Hydroxybutyrate + NAD <=> 2-Oxobutyrate + NADH + H+  (cytosol)
   Genes: sez:Sez_1022

4. 2-Oxobutanoate formate lyase, EC 2.3.1.-, 2.3.1.54
   CoA + 2-Oxobutyrate <=> Propionyl-CoA + Formate  (cytosol)
   Genes: seq:SZO_16510 or sezo:SeseC_02455

5. Acetoacetyl-CoA:acetate CoA-transferase, EC 2.8.3.-, 2.8.3.8
   Acetate + Acetoacetyl-CoA <=> Acetyl-CoA + Acetoacetate  (cytosol)
   Genes: seq:SZO_05200 or seq:SZO_05210

Genes: achr:C2U31_11105, sezo:SeseC_00128, sez:Sez_1022, seq:SZO_16510, sezo:SeseC_02455, seq:SZO_05200, seq:SZO_05210, seq:SZO_09240

Subsystem: Propanoate metabolism